One subsystem of Mada85 (Talon-Jost/SynCom), a genome-scale metabolic model of an organism or community that the file does not name: 8 reactions and 1 gene.

1. flavanone,2-oxoglutarate:oxygen oxidoreductase (3-hydroxylating), EC 1.14.11.9
   O2 + 2-Oxoglutarate + Naringenin -> CO2 + Succinate + Aromadendrin  (cytosol)
   Genes: gnl_DSMZ_unitig_0_quiver_consensus_1964604_1963651
   KEGG R02444; MetaNetX MNXR107509

2. flavanone,2-oxoglutarate:oxygen oxidoreductase (3-hydroxylating), EC 1.14.11.9
   O2 + 2-Oxoglutarate + Eriodictyol -> CO2 + Succinate + Taxifolin  (cytosol)
   Genes: gnl_DSMZ_unitig_0_quiver_consensus_1964604_1963651
   KEGG R03640; MetaNetX MNXR108319

3. flavanone,2-oxoglutarate:oxygen oxidoreductase (3-hydroxylating), EC 1.14.11.9
   O2 + 2-Oxoglutarate + Dihydrotricetin -> CO2 + Succinate + Ampelopsin  (cytosol)
   Genes: gnl_DSMZ_unitig_0_quiver_consensus_1964604_1963651
   MetaNetX MNXR109287

4. flavanone,2-oxoglutarate:oxygen oxidoreductase (3-hydroxylating), EC 1.14.11.9
   O2 + 2-Oxoglutarate + Flavanone -> CO2 + Succinate + Dihydroflavonol  (cytosol)
   Genes: gnl_DSMZ_unitig_0_quiver_consensus_1964604_1963651

5. flavanone,2-oxoglutarate:oxygen oxidoreductase (3-hydroxylating), EC 1.14.11.9
   O2 + 2-Oxoglutarate + Pinocembrin -> CO2 + Succinate + Pinobanksin  (cytosol)
   Genes: gnl_DSMZ_unitig_0_quiver_consensus_1964604_1963651
   KEGG R07993; MetaNetX MNXR111576

6. flavanone,2-oxoglutarate:oxygen oxidoreductase (3-hydroxylating), EC 1.14.11.9
   O2 + 2-Oxoglutarate + Liquiritigenin -> CO2 + Succinate + Garbanzol  (cytosol)
   Genes: gnl_DSMZ_unitig_0_quiver_consensus_1964604_1963651
   KEGG R07996; MetaNetX MNXR111579

7. flavanone,2-oxoglutarate:oxygen oxidoreductase (3-hydroxylating), EC 1.14.11.9
   O2 + 2-Oxoglutarate + Butin -> CO2 + Succinate + Fustin  (cytosol)
   Genes: gnl_DSMZ_unitig_0_quiver_consensus_1964604_1963651
   KEGG R07997; MetaNetX MNXR111580

8. flavanone,2-oxoglutarate:oxygen oxidoreductase (3-hydroxylating), EC 1.14.11.9
   O2 + 2-Oxoglutarate + (2S)-Flavanone -> CO2 + Succinate + Dihydroflavonol  (cytosol)
   Genes: gnl_DSMZ_unitig_0_quiver_consensus_1964604_1963651

Subsystem: leucopelargonidin and leucocyanidin biosynthesis